One subsystem of EMBL GEMs Helicobacter winghamensis ATCC BAA 430, a genome-scale metabolic model of Helicobacter winghamensis ATCC BAA 430: 4 reactions and 2 genes.
The model file names no subsystems; reactions are grouped by the subsystem or pathway that their identifiers have in BiGG, VMH, KEGG or MetaCyc, so a group may be only a fragment of its pathway.

1. Hydroxyacylglutathione hydrolase, EC 3.1.2.6
   H2O + (R)-S-Lactoylglutathione => Reduced glutathione + H+ + D-Lactate  (cytosol)
   Genes: WP_006802300.1

2. Lacaldehyde reductase (R-propane-1,2-diol forming), EC 1.1.1.77
   H+ + D-Lactaldehyde + NADH <=> (R)-Propane-1,2-diol + NAD+  (cytosol)

3. Methylglyoxal synthase, EC 4.2.3.3
   Dihydroxyacetone phosphate => Methylglyoxal + Phosphate  (cytosol)
   Genes: none (spontaneous)

4. Aldose reductase (methylglyoxal), EC 1.1.1.-
   H+ + Methylglyoxal + NADPH => Acetol + NADP+  (cytosol)
   Genes: WP_006802970.1

Subsystem: Methylglyoxal Metabolism